Biotin metabolism in Methanosarcina acetivorans (strain ATCC 35395 / DSM 2834 / JCM 12185 / C2A)
Subsystem of Path2Models BMID000000141989, a genome-scale metabolic model of Methanosarcina acetivorans (strain ATCC 35395 / DSM 2834 / JCM 12185 / C2A). It holds 5 reactions and 4 genes.
The model assigns no subsystems; reactions are grouped by the KEGG pathway of their KEGG reaction, so a group may be only a fragment of its pathway. Arrows are two-way because the pipeline did not curate directions.

- H(+) + AMP + Holo-[carboxylase] ⇌ biotinyl-5'-AMP + Apo-[carboxylase] in the intracellular. Biotinyl-5'-AMP:apo-[carboxylase] ligase (AMP-forming) (EC 6.3.4.10, 6.3.4.11, 6.3.4.15, 6.3.4.9), encoded by MA_RS03550 [MA0676].
- H(+) + ATP + biotin ⇌ diphosphate(3-) + biotinyl-5'-AMP in the intracellular. biotin:CoA ligase (AMP-forming) (EC 6.2.1.11, 6.3.4.10, 6.3.4.11, 6.3.4.15, 6.3.4.9), encoded by MA_RS03550 [MA0676].
- 2 H2O + Holo-[carboxylase] ⇌ Biocytin + 2 a peptide in the intracellular. R04869 (EC 3.4.-.-), encoded by MA_RS14080 [MA4661].
- H(+) + NADPH + 3-Ketoglutaryl-[acp] methyl ester ⇌ NADP(+) + 3-Hydroxyglutaryl-[acp] methyl ester in the intracellular. 3-hydroxyglutaryl-[acp]-methyl-ester:NADP+ oxidoreductase (EC 1.1.1.100), encoded by MA_RS14020 [MA2686] or MA_RS14025 [MA2687].
- H(+) + NADPH + 3-Ketopimeloyl-[acp] methyl ester ⇌ NADP(+) + 3-Hydroxypimeloyl-[acp] methyl ester in the intracellular. 3-hydroxypimeloyl-[acp]-methyl-ester:NADP+ oxidoreductase (EC 1.1.1.100), encoded by MA_RS14020 [MA2686] or MA_RS14025 [MA2687].